One subsystem of Aliivibrio_sp_S50_bc45_testmultiplegenomes (TheMEMOLab/SalmonMicrobialGenomeAtlas_SMGA), a genome-scale metabolic model of an organism or community that the file does not name: 16 reactions and 25 genes.

1. N-acetylgalactosamine-6-phosphate amidohydrolase
   N-Acetyl-D-galactosamine 6-phosphate + H2O => Acetate + D-galactosamine-6-phosphate  (cytosol)
   Genes: Aliivibrio_sp._S50_bc45__testmultiplegenomes.RAST.CDS.1348 or Aliivibrio_sp._S50_bc45__testmultiplegenomes.RAST.CDS.1191

2. Hexosaminidase, EC 3.2.1.52
   N,N-diacetylchitobiose + H2O <=> 2 N-acetyl-D-glucosamine  (cytosol)
   Genes: Aliivibrio_sp._S50_bc45__testmultiplegenomes.RAST.CDS.3192 or Aliivibrio_sp._S50_bc45__testmultiplegenomes.RAST.CDS.3916 or Aliivibrio_sp._S50_bc45__testmultiplegenomes.RAST.CDS.969 or Aliivibrio_sp._S50_bc45__testmultiplegenomes.RAST.CDS.3025 or Aliivibrio_sp._S50_bc45__testmultiplegenomes.RAST.CDS.3024

3. N-Acetylglucosamine Kinase, EC 2.7.1.59
   N-acetyl-D-glucosamine + ATP => N-acetyl-D-glucosamine 6-phosphate(2-) + ADP + H+  (cytosol)
   Genes: Aliivibrio_sp._S50_bc45__testmultiplegenomes.RAST.CDS.2023

4. N-Acetylglucosamine-6-Phosphate Deacetylase, EC 3.5.1.25
   N-acetyl-D-glucosamine 6-phosphate(2-) + H2O => Acetate + D-Glucosamine 6-phosphate  (cytosol)
   Genes: Aliivibrio_sp._S50_bc45__testmultiplegenomes.RAST.CDS.1348 or Aliivibrio_sp._S50_bc45__testmultiplegenomes.RAST.CDS.1191

5. Glucosamine-6-Phosphate Deaminase, EC 3.5.99.6
   D-Glucosamine 6-phosphate + H2O => D-Fructose 6-phosphate + Ammonium  (cytosol)
   Genes: Aliivibrio_sp._S50_bc45__testmultiplegenomes.RAST.CDS.316

6. Glutamine-Fructose-6-Phosphate Transaminase, EC 2.6.1.16
   D-Fructose 6-phosphate + L-glutamine => D-Glucosamine 6-phosphate + L-glutamate  (cytosol)
   Genes: Aliivibrio_sp._S50_bc45__testmultiplegenomes.RAST.CDS.326

7. N-acetylmannosamine 6-phosphate epimerase, EC 5.1.3.9
   N-acetyl-D-mannosamine 6-phosphate(2-) <=> N-acetyl-D-glucosamine 6-phosphate(2-)  (cytosol)
   Genes: Aliivibrio_sp._S50_bc45__testmultiplegenomes.RAST.CDS.1192

8. UDP-N-Acetylglucosamine Diphosphorylase, EC 2.7.7.23
   N-Acetyl-D-glucosamine 1-phosphate + H+ + UTP => Diphosphate + UDP-N-acetyl-alpha-D-glucosamine(2-)  (cytosol)
   Genes: Aliivibrio_sp._S50_bc45__testmultiplegenomes.RAST.CDS.521 and Aliivibrio_sp._S50_bc45__testmultiplegenomes.RAST.CDS.521

9. UDP-N-acetylglucosamine 2-epimerase, EC 5.1.3.14
   UDP-N-acetyl-alpha-D-glucosamine(2-) <=> UDP-N-acetyl-D-mannosamine  (cytosol)
   Genes: Aliivibrio_sp._S50_bc45__testmultiplegenomes.RAST.CDS.679 or Aliivibrio_sp._S50_bc45__testmultiplegenomes.RAST.CDS.701

10. UDP-N-acetyl-D-mannosamine oxidoreductase, EC 1.1.1.336
   H2O + 2 NAD+ + UDP-N-acetyl-D-mannosamine => 3 H+ + 2 NADH + UDP-N-acetyl-D-mannosaminouronate  (cytosol)
   Genes: Aliivibrio_sp._S50_bc45__testmultiplegenomes.RAST.CDS.702 or Aliivibrio_sp._S50_bc45__testmultiplegenomes.RAST.CDS.680

11. UDP-N-acetyl-D-glucosamine 2-epimerase (Hydrolysis), EC 3.2.1.183, 5.1.3.14, 5.1.3.7
   H2O + UDP-N-acetyl-alpha-D-glucosamine(2-) <=> N-acetyl-D-mannosamine + H+ + UDP  (cytosol)
   Genes: Aliivibrio_sp._S50_bc45__testmultiplegenomes.RAST.CDS.679 or Aliivibrio_sp._S50_bc45__testmultiplegenomes.RAST.CDS.701

12. N-acetylneuraminate synthase
   N-acetyl-D-mannosamine + H2O + Phosphoenolpyruvate => N-acetylneuraminate + phosphate  (cytosol)
   Genes: Aliivibrio_sp._S50_bc45__testmultiplegenomes.RAST.CDS.684 or Aliivibrio_sp._S50_bc45__testmultiplegenomes.RAST.CDS.685

13. N-Acetylneuraminate lyase, EC 4.1.3.3
   N-acetylneuraminate => N-acetyl-D-mannosamine + Pyruvate  (cytosol)
   Genes: Aliivibrio_sp._S50_bc45__testmultiplegenomes.RAST.CDS.1189

14. N-Acetyl-D-Mannosamine Kinase, EC 2.7.1.60
   N-acetyl-D-mannosamine + ATP => N-acetyl-D-mannosamine 6-phosphate(2-) + ADP + H+  (cytosol)
   Genes: Aliivibrio_sp._S50_bc45__testmultiplegenomes.RAST.CDS.1193

15. UDP-N-acetylglucosamine acyltransferase, EC 2.3.1.129
   (R)-3-Hydroxytetradecanoyl-[acyl-carrier protein] + UDP-N-acetyl-alpha-D-glucosamine(2-) <=> acyl carrier protein + UDP-3-O-(3-hydroxytetradecanoyl)-N-acetylglucosamine  (cytosol)
   Genes: Aliivibrio_sp._S50_bc45__testmultiplegenomes.RAST.CDS.2671 or (Aliivibrio_sp._S50_bc45__testmultiplegenomes.RAST.CDS.2443 or Aliivibrio_sp._S50_bc45__testmultiplegenomes.RAST.CDS.1390 or Aliivibrio_sp._S50_bc45__testmultiplegenomes.RAST.CDS.1389)

16. UDP-N-acetylglucosamine 1-carboxyvinyltransferase (EC 2.5.1.7)
   Phosphoenolpyruvate + UDP-N-acetyl-alpha-D-glucosamine(2-) <=> phosphate + UDP-N-acetyl-3-O-(1-carboxyvinyl)-D-glucosamine  (cytosol)
   Genes: Aliivibrio_sp._S50_bc45__testmultiplegenomes.RAST.CDS.124

Genes: Aliivibrio_sp._S50_bc45__testmultiplegenomes.RAST.CDS.2023, Aliivibrio_sp._S50_bc45__testmultiplegenomes.RAST.CDS.684, Aliivibrio_sp._S50_bc45__testmultiplegenomes.RAST.CDS.685, Aliivibrio_sp._S50_bc45__testmultiplegenomes.RAST.CDS.1189, Aliivibrio_sp._S50_bc45__testmultiplegenomes.RAST.CDS.1348, Aliivibrio_sp._S50_bc45__testmultiplegenomes.RAST.CDS.1191, Aliivibrio_sp._S50_bc45__testmultiplegenomes.RAST.CDS.3192, Aliivibrio_sp._S50_bc45__testmultiplegenomes.RAST.CDS.3916, Aliivibrio_sp._S50_bc45__testmultiplegenomes.RAST.CDS.969, Aliivibrio_sp._S50_bc45__testmultiplegenomes.RAST.CDS.3025, Aliivibrio_sp._S50_bc45__testmultiplegenomes.RAST.CDS.3024, Aliivibrio_sp._S50_bc45__testmultiplegenomes.RAST.CDS.1192, Aliivibrio_sp._S50_bc45__testmultiplegenomes.RAST.CDS.1193, Aliivibrio_sp._S50_bc45__testmultiplegenomes.RAST.CDS.316, Aliivibrio_sp._S50_bc45__testmultiplegenomes.RAST.CDS.326, Aliivibrio_sp._S50_bc45__testmultiplegenomes.RAST.CDS.702, Aliivibrio_sp._S50_bc45__testmultiplegenomes.RAST.CDS.680, Aliivibrio_sp._S50_bc45__testmultiplegenomes.RAST.CDS.679, Aliivibrio_sp._S50_bc45__testmultiplegenomes.RAST.CDS.701, Aliivibrio_sp._S50_bc45__testmultiplegenomes.RAST.CDS.2671, Aliivibrio_sp._S50_bc45__testmultiplegenomes.RAST.CDS.2443, Aliivibrio_sp._S50_bc45__testmultiplegenomes.RAST.CDS.1390, Aliivibrio_sp._S50_bc45__testmultiplegenomes.RAST.CDS.1389, Aliivibrio_sp._S50_bc45__testmultiplegenomes.RAST.CDS.124, Aliivibrio_sp._S50_bc45__testmultiplegenomes.RAST.CDS.521

Subsystem: Aminosugar metabolism